MethanosarcinaMazei.mdl (vicru93/Community-scale-metabolic-modelling-in-AD): archaetidylserine and archaetidylethanolamine biosynthesis
Organism: an organism or community that the file does not name
7 reactions and 15 genes.
The model file names no subsystems; reactions are grouped by the subsystem or pathway that their identifiers have in BiGG, VMH, KEGG or MetaCyc, so a group may be only a fragment of its pathway.

1. prenyltransferase (rxn17641_c0), EC 2.5.1.41
   Geranylgeranyl diphosphate + DL-Glyceryl 1-phosphate → PPi + H+ + 3-(O-geranylgeranyl)-sn-glycerol 1-phosphate  (cytosol)
   Genes: Methanosarcina_Mazei_REF.CDS.446_mRNA and Methanosarcina_Mazei_REF.CDS.446

2. geranylgeranyloxyglycerol phosphate geranylgeranyltransferase (rxn17642_c0), EC 2.5.1.42
   Geranylgeranyl diphosphate + 3-(O-geranylgeranyl)-sn-glycerol 1-phosphate → PPi + H+ + 2,3-Bis-O-(geranylgeranyl)glycerol 1-phosphate  (cytosol)
   Genes: Methanosarcina_Mazei_REF.CDS.3291 and Methanosarcina_Mazei_REF.CDS.3291_mRNA

3. [c0] (rxn45744_c0)
   16 Oxidized-ferredoxins + (2S)-2,3-bis{[(3R,7R,11R)-3,7,11,15-tetramethylhexadecyl]oxy}propyl phosphate ⇌ 16 H+ + 2,3-Bis-O-(geranylgeranyl)glycerol 1-phosphate + 16 Reduced-ferredoxins  (cytosol)
   Genes: Methanosarcina_Mazei_REF.CDS.732 and Methanosarcina_Mazei_REF.CDS.238_mRNA and Methanosarcina_Mazei_REF.CDS.2801 and Methanosarcina_Mazei_REF.CDS.2801_mRNA and Methanosarcina_Mazei_REF.CDS.732_mRNA and Methanosarcina_Mazei_REF.CDS.238

4. [c0] (rxn44084_c0), EC 2.7.7.67
   CTP + (2S)-2,3-bis{[(3R,7R,11R)-3,7,11,15-tetramethylhexadecyl]oxy}propyl phosphate ⇌ PPi + 5'-O-[({[(2S)-2,3-bis{[(3R,7R,11R)-3,7,11,15-tetramethylhexadecyl]oxy}propoxy]phosphinato}oxy)phosphinato]cytidine  (cytosol)
   Genes: Methanosarcina_Mazei_REF.CDS.1485 and Methanosarcina_Mazei_REF.CDS.1485_mRNA

5. [c0] (rxn41413_c0), EC 2.7.8.38
   L-Serine + 5'-O-[({[(2S)-2,3-bis{[(3R,7R,11R)-3,7,11,15-tetramethylhexadecyl]oxy}propoxy]phosphinato}oxy)phosphinato]cytidine → CMP + H+ + (2S,8S,13R,17R,21R)-2-azaniumyl-13,17,21,25-tetramethyl-5-oxido-8-{[(3R,7R,11R)-3,7,11,15-tetramethylhexadecyl]oxy}-4,6,10-trioxa-5-phosphahexacosan-1-oate 5-oxide  (cytosol)
   Genes: Methanosarcina_Mazei_REF.CDS.4074_mRNA and Methanosarcina_Mazei_REF.CDS.4074

6. [c0] (rxn45998_c0)
   H+ + (2S,8S,13R,17R,21R)-2-azaniumyl-13,17,21,25-tetramethyl-5-oxido-8-{[(3R,7R,11R)-3,7,11,15-tetramethylhexadecyl]oxy}-4,6,10-trioxa-5-phosphahexacosan-1-oate 5-oxide → CO2 + 2,3-O-phytanyl-sn-glycero-1-phosphoethanolamine  (cytosol)
   Genes: Methanosarcina_Mazei_REF.CDS.4075

7. archaetidylserine decarboxylase (rxn21234_c0)
   H+ + (2S,8S,12E,16E,20E)-2-azaniumyl-13,17,21,25-tetramethyl-5-oxido-8-{[(2E,6E,10E)-3,7,11,15-tetramethylhexadeca-2,6,10,14-tetraen-1-yl]oxy}-4,6,10-trioxa-5-phosphahexacosa-12,16,20,24-tetraen-1-oate 5-oxide → CO2 + 2,3-bis-O-geranylgeranyl-sn-glycero-1-phosphoethanolamine  (cytosol)
   Genes: Methanosarcina_Mazei_REF.CDS.4075

Genes: Methanosarcina_Mazei_REF.CDS.446_mRNA, Methanosarcina_Mazei_REF.CDS.446, Methanosarcina_Mazei_REF.CDS.1485, Methanosarcina_Mazei_REF.CDS.1485_mRNA, Methanosarcina_Mazei_REF.CDS.4074_mRNA, Methanosarcina_Mazei_REF.CDS.4074, Methanosarcina_Mazei_REF.CDS.3291, Methanosarcina_Mazei_REF.CDS.3291_mRNA, Methanosarcina_Mazei_REF.CDS.4075, Methanosarcina_Mazei_REF.CDS.732, Methanosarcina_Mazei_REF.CDS.238_mRNA, Methanosarcina_Mazei_REF.CDS.2801, Methanosarcina_Mazei_REF.CDS.2801_mRNA, Methanosarcina_Mazei_REF.CDS.732_mRNA, Methanosarcina_Mazei_REF.CDS.238